One subsystem of AGORA2 Escherichia coli P0305260 9, a genome-scale metabolic model of Escherichia coli P0305260 9, version 2.01: 4 reactions and 3 genes.

1. a-galactosidase (stachyose), EC 3.2.1.22
   H2O + Stachyose <=> D-Galactose + Raffinose  (cytosol)
   Genes: ECP03052609_RS22255

2. Raffinose galactohydrolase, EC 3.2.1.22
   H2O + Raffinose => D-Galactose + Sucrose  (cytosol)
   Genes: ECP03052609_RS22255

3. raffinose hydrolyzing enzyme, EC 3.2.1.26
   H2O + Raffinose => D-Fructose + Melibiose  (cytosol)
   Genes: ECP03052609_RS24280 or ECP03052609_RS24290

4. a-galactosidase (melibiose), EC 3.2.1.22
   H2O + Melibiose => D-Galactose + D-glucose  (cytosol)
   Genes: ECP03052609_RS22255

Subsystem: Plant polysaccharide degradation